One subsystem of v4.1.2 (Halion1/dFBA-Y.lipo), a genome-scale metabolic model of Yarrowia lipolytica: 23 reactions and 28 genes.

- 2-oxoglutarate + gamma-aminobutyrate → L-glutamate + succinic semialdehyde in the cytoplasm. 4-aminobutyrate transaminase (EC 2.6.1.19), encoded by YALI0E18238g. PMID 10590462. Reaction included due to bidirectional BLAST with S. cerevisiae gene, added by getModelFromHomology
- acetate + ATP + coenzyme A → acetyl-CoA + AMP + diphosphate in the cytoplasm. acetyl-CoA synthetase (EC 6.2.1.1), encoded by YALI0F05962g. PMID 8910545. Reaction included due to bidirectional BLAST with S. cerevisiae gene, added by getModelFromHomology
- 2 acetyl-CoA → acetoacetyl-CoA + coenzyme A in the cytoplasm. acetyl-CoA C-acetyltransferase (EC 2.3.1.9), encoded by YALI0B08536g or YALI0E11099g.
- acetyl-CoA + ATP + bicarbonate → ADP + H+ + malonyl-CoA + phosphate in the cytoplasm. acetyl-CoA carboxylase, reaction (EC 6.3.4.14), encoded by YALI0E30591g and YALI0C11407g. Reaction included due to orthology and bidirectional BLAST with S. cerevisiae gene, added by getModelFromHomology
- acetate + ATP + coenzyme A → acetyl-CoA + AMP + diphosphate in the mitochondrion. acetyl-CoA synthetase (EC 6.2.1.1), encoded by YALI0F05962g. Reaction included due to bidirectional BLAST with S. cerevisiae gene, added by getModelFromHomology
- 2 acetyl-CoA → acetoacetyl-CoA + coenzyme A in the mitochondrion. acetyl-CoA C-acetyltransferase (EC 2.3.1.9), encoded by YALI0B08536g or YALI0E11099g.
- acetyl-CoA + ATP + bicarbonate → ADP + H+ + phosphate + malonyl-CoA in the mitochondrion. acetyl-Coa carboxylase (EC 6.3.4.14, 6.4.1.2), encoded by YALI0C11407g. PMID 14761959. Reaction included due to bidirectional BLAST with S. cerevisiae gene, added by getModelFromHomology
- ATP + coenzyme A + acetate → acetyl-CoA + AMP + diphosphate in the nucleus. acetyl-CoA synthetase nuclear (EC 6.2.1.1), encoded by YALI0F05962g. PMID 16857587. Reaction included due to bidirectional BLAST with S. cerevisiae gene, added by getModelFromHomology
- 2-methylcitrate ⇌ (2S,3R)-3-hydroxybutane-1,2,3-tricarboxylic acid in the mitochondrion. aconitase (EC 4.2.1.79), encoded by YALI0F02497g. PMID 16332871. Reaction included due to orthology and bidirectional BLAST with S. cerevisiae gene, added by getModelFromHomology
- L-glycine + NAD + THF → 5,10-methylenetetrahydrofolate + ammonium + carbon dioxide + NADH in the mitochondrion. glycine cleavage system (EC 1.4.4.2, 1.8.1.4, 2.1.2.10), encoded by YALI0E00242g and YALI0F02849g and YALI0D20768g and YALI0A09856g. Reaction included due to orthology and bidirectional BLAST with S. cerevisiae gene, added by getModelFromHomology, manual curated grRules
- ATP + coenzyme A + itaconate ⇌ ADP + itaconyl-CoA + phosphate in the mitochondrion. itaconate-CoA ligase (ADP-forming) (EC 6.2.1.5), encoded by YALI0D04741g and YALI0E24013g. PMID 9874242. Reaction included due to orthology and bidirectional BLAST with S. cerevisiae gene, added by getModelFromHomology
- H+ + methylglyoxal + NADPH → (S)-lactaldehyde + NADP(+) in the cytoplasm. L-lactaldehyde:NADP+ 1-oxidoreductase (EC 1.1.1.-, 1.1.1.21, 1.1.1.265, 1.1.1.283), encoded by YALI0B08052g or YALI0C20251g or YALI0D07062g or YALI0D07634g or YALI0D08778g or YALI0D11616g or YALI0D12386g or YALI0F09097g or YALI0F24937g. PMID 12722185.
- coenzyme A + NAD + pyruvate → acetyl-CoA + carbon dioxide + NADH in the mitochondrion. pyruvate dehydrogenase (EC 1.2.4.1, 1.8.1.4, 2.3.1.12), encoded by YALI0E27005g and YALI0F20702g and YALI0D20768g and YALI0B09845g and YALI0D23683g. PMID 8433986. Reaction included due to orthology and bidirectional BLAST with S. cerevisiae gene, added by getModelFromHomology, manual curated grRules
- 5,10-methenyl-THF + H2O → 5-formyltetrahydrofolic acid + H+ in the mitochondrion. tetrahydrofolate aminomethyltransferase (EC 1.4.4.2, 1.8.1.4, 2.1.2.10), encoded by YALI0E00242g and YALI0F02849g and YALI0D20768g and YALI0A09856g. Reaction included due to orthology and bidirectional BLAST with S. cerevisiae gene, added by getModelFromHomology, manual curated grRules
- H+ + L-glycine + lipoamide → carbon dioxide + S(8)-aminomethyldihydrolipoamide in the mitochondrion. glycine-cleavage complex (lipoamide) (EC 1.4.4.2, 1.8.1.4, 2.1.2.10), encoded by YALI0E00242g and YALI0F02849g and YALI0D20768g and YALI0A09856g. Reaction included due to orthology and bidirectional BLAST with S. cerevisiae gene, added by getModelFromHomology, manual curated grRules
- S(8)-aminomethyldihydrolipoamide + THF → 5,10-methylenetetrahydrofolate + ammonium + dihydrolipoamide in the mitochondrion. glycine-cleavage system (lipoamide) (EC 1.4.4.2, 1.8.1.4, 2.1.2.10), encoded by YALI0E00242g and YALI0F02849g and YALI0D20768g and YALI0A09856g. Reaction included due to orthology and bidirectional BLAST with S. cerevisiae gene, added by getModelFromHomology, manual curated grRules
- dihydrolipoamide + NAD → H+ + lipoamide + NADH in the mitochondrion. glycine-cleavage complex (lipoamide) (EC 1.2.4.2, 1.4.4.2, 1.8.1.4, 2.1.2.10, 2.3.1.61), encoded by YALI0E00242g and YALI0F02849g and YALI0D20768g and YALI0A09856g. Reaction included due to orthology and bidirectional BLAST with S. cerevisiae gene, added by getModelFromHomology, manual curated grRules
- 2-oxoglutarate + H+ + lipoamide → carbon dioxide + S(8)-succinyldihydrolipoamide in the mitochondrion. oxoglutarate dehydrogenase (lipoamide) (EC 1.2.4.2, 1.8.1.4, 2.3.1.61), encoded by YALI0E16929g and YALI0D20768g and YALI0E33517g. PMID 10224250. Reaction included due to bidirectional BLAST with S. cerevisiae gene, added by getModelFromHomology
- coenzyme A + S(8)-succinyldihydrolipoamide → dihydrolipoamide + succinyl-CoA in the mitochondrion. oxoglutarate dehydrogenase (dihydrolipoamide S-succinyltransferase) (EC 1.2.4.2, 1.8.1.4, 2.3.1.61), encoded by YALI0E16929g and YALI0D20768g and YALI0E33517g. PMID 2178788. Reaction included due to bidirectional BLAST with S. cerevisiae gene, added by getModelFromHomology
- ADP + phosphate + succinyl-CoA → ATP + coenzyme A + succinate in the mitochondrion. succinate-CoA ligase (ADP-forming) (EC 6.2.1.5), encoded by YALI0D04741g and YALI0E24013g. PMID 9874242. Reaction included due to orthology and bidirectional BLAST with S. cerevisiae gene, added by getModelFromHomology
- H+ + L-glycine + lipoylprotein → carbon dioxide + S(8)-aminomethyldihydrolipoylprotein in the mitochondrion. glycine-cleavage complex (lipoylprotein) (EC 1.4.4.2, 1.8.1.4, 2.1.2.10), encoded by YALI0E00242g and YALI0F02849g and YALI0D20768g and YALI0A09856g. Reaction included due to orthology and bidirectional BLAST with S. cerevisiae gene, added by getModelFromHomology, manual curated grRules
- S(8)-aminomethyldihydrolipoylprotein + THF → 5,10-methylenetetrahydrofolate + ammonium + dihydrolipoylprotein in the mitochondrion. glycine-cleavage complex (lipoylprotein) (EC 1.4.4.2, 1.8.1.4, 2.1.2.10), encoded by YALI0E00242g and YALI0F02849g and YALI0D20768g and YALI0A09856g. Reaction included due to orthology and bidirectional BLAST with S. cerevisiae gene, added by getModelFromHomology, manual curated grRules
- dihydrolipoylprotein + NAD → H+ + lipoylprotein + NADH in the mitochondrion. glycine-cleavage complex (lipoylprotein) (EC 1.4.4.2, 1.8.1.4, 2.1.2.10), encoded by YALI0E00242g and YALI0F02849g and YALI0D20768g and YALI0A09856g. Reaction included due to orthology and bidirectional BLAST with S. cerevisiae gene, added by getModelFromHomology, manual curated grRules

Genes: YALI0E18238g, YALI0B08536g, YALI0E11099g, YALI0C11407g, YALI0E30591g, YALI0F05962g, YALI0F02497g, YALI0E00242g, YALI0F02849g, YALI0D20768g, YALI0A09856g, YALI0D04741g, YALI0E24013g, YALI0B08052g, YALI0C20251g, YALI0D07062g, YALI0D07634g, YALI0D08778g, YALI0D11616g, YALI0D12386g, YALI0F09097g, YALI0F24937g, YALI0E16929g, YALI0E33517g, YALI0E27005g, YALI0F20702g, YALI0B09845g, YALI0D23683g

Subsystem: Propanoate metabolism